A KEGG organism pathway
Organism: Pseudomonas putida GB-1 (Prokaryotes > Bacteria > other Gammaproteobacteria > Pseudomonas) (part 9 of 10)
The steps and any description are KEGG's general ones. This genome's genes are matched to them by orthology.

## Further reactions
- 3-Dehydroshikimate <=> Shikimate. Shikimate + PQQ <=> 3-Dehydroshikimate + PQQH2 (R02415, EC 1.1.5.8). Catalysed by quinate dehydrogenase (quinone): PputGB1_2352.
- 3-Dehydroshikimate <=> Shikimate. Shikimate + NAD+ <=> 3-Dehydroshikimate + NADH + H+ (R06847, EC 1.1.1.24). Catalysed by quinate/shikimate dehydrogenase (NAD+): PputGB1_2040.
- Pyridoxal phosphate <=> Pyridoxamine phosphate. Pyridoxamine phosphate + H2O + Oxygen <=> Pyridoxal phosphate + Ammonia + Hydrogen peroxide (R00277, EC 1.4.3.5). Catalysed by pyridoxamine 5'-phosphate oxidase: PputGB1_2125, PputGB1_4286.
- Pyridoxamine phosphate <=> Pyridoxamine. ATP + Pyridoxamine <=> ADP + Pyridoxamine phosphate (R02493, EC 2.7.1.35). Catalysed by pyridoxine kinase: PputGB1_5406.
- D-Glucono-1,5-lactone <=> D-Glucose. D-Glucose + Ubiquinone <=> D-Glucono-1,5-lactone + Ubiquinol (R06620, EC 1.1.5.2). Catalysed by quinoprotein glucose dehydrogenase: PputGB1_4361.
- D-Gluconic acid <=> 6-Phospho-D-gluconate. ATP + D-Gluconic acid <=> ADP + 6-Phospho-D-gluconate (R01737, EC 2.7.1.12). Catalysed by gluconokinase: PputGB1_2524.
- O-Phospho-L-serine <=> L-Cysteine. O-Phospho-L-serine + Hydrogen sulfide <=> L-Cysteine + Orthophosphate (R07274, EC 2.5.1.47). Catalysed by cysteine synthase: PputGB1_4092.
- Thiamine <=> 5-(2-Hydroxyethyl)-4-methylthiazole + 4-Amino-5-hydroxymethyl-2-methylpyrimidine. Thiamine + H2O <=> 4-Amino-5-hydroxymethyl-2-methylpyrimidine + 5-(2-Hydroxyethyl)-4-methylthiazole + H+ (R02133, EC 3.5.99.2). Catalysed by thiaminase (transcriptional activator TenA): PputGB1_2663, PputGB1_2664.
- 4-Amino-5-aminomethyl-2-methylpyrimidine <=> 4-Amino-5-hydroxymethyl-2-methylpyrimidine. 4-Amino-5-aminomethyl-2-methylpyrimidine + H2O <=> 4-Amino-5-hydroxymethyl-2-methylpyrimidine + Ammonia (R09993, EC 3.5.99.2). Catalysed by thiaminase (transcriptional activator TenA): PputGB1_2663, PputGB1_2664.
- Tryptamine <=> Indole-3-acetaldehyde. Tryptamine + H2O + Oxygen <=> Indole-3-acetaldehyde + Ammonia + Hydrogen peroxide (R02173, EC 1.4.3.4). Catalysed by monoamine oxidase: PputGB1_5032.
- 3-Hydroxy-9,10-secoandrosta-1,3,5(10)-triene-9,17-dione <=> 3,4-Dihydroxy-9,10-secoandrosta-1,3,5(10)-triene-9,17-dione. 3-Hydroxy-9,10-secoandrosta-1,3,5(10)-triene-9,17-dione + Reduced FMN + Oxygen <=> 3,4-Dihydroxy-9,10-secoandrosta-1,3,5(10)-triene-9,17-dione + FMN + H2O (R09819, EC 1.14.14.12). Catalysed by 3-hydroxy-9,10-secoandrosta-1,3,5(10)-triene-9,17-dione monooxygenase reductase component: PputGB1_2266, PputGB1_3091.
- Thymine <=> Thymidine. Thymidine + Orthophosphate <=> Thymine + 2-Deoxy-D-ribose 1-phosphate (R01570, EC 2.4.2.2). Catalysed by purine/pyrimidine-nucleoside phosphorylase: PputGB1_3814.
- dTTP <=> dTMP. dTTP + H2O <=> dTMP + Diphosphate (R11323, EC 3.6.1.9, 3.6.1.-). Catalysed by nucleoside triphosphate diphosphatase: PputGB1_1258; nucleoside triphosphate pyrophosphatase: PputGB1_0943.
- dTMP <=> Thymine. dTMP + H2O <=> Thymine + 2-Deoxy-D-ribose 1-phosphate (R12956, EC 3.2.2.10). Catalysed by pyrimidine/purine-5'-nucleotide nucleosidase: PputGB1_2241.
- Thymidine <=> dTMP. dTMP + H2O <=> Thymidine + Orthophosphate (R01569, EC 3.1.3.5). Catalysed by 5'-nucleotidase: PputGB1_2015; 5'/3'-nucleotidase: PputGB1_1174.
- Toluene <=> o-Cresol. Toluene + Oxygen + NADH + H+ <=> o-Cresol + NAD+ + H2O (R03560, EC 1.14.13.243). Catalysed by phenol/toluene 2-monooxygenase (NADH) P3/A3: PputGB1_3308; phenol/toluene 2-monooxygenase (NADH) P1/A1: PputGB1_3310; phenol/toluene 2-monooxygenase (NADH) P2/A2: PputGB1_3309; phenol/toluene 2-monooxygenase (NADH) P4/A4: PputGB1_3307; phenol/toluene 2-monooxygenase (NADH) P5/A5: PputGB1_3306; phenol/toluene 2-monooxygenase (NADH) P0/A0: PputGB1_3311.
- o-Cresol <=> 2,3-Dihydroxytoluene. o-Cresol + Oxygen + NADH + H+ <=> 2,3-Dihydroxytoluene + NAD+ + H2O (R03608, EC 1.14.13.243). Catalysed by phenol/toluene 2-monooxygenase (NADH) P3/A3: PputGB1_3308; phenol/toluene 2-monooxygenase (NADH) P1/A1: PputGB1_3310; phenol/toluene 2-monooxygenase (NADH) P2/A2: PputGB1_3309; phenol/toluene 2-monooxygenase (NADH) P4/A4: PputGB1_3307; phenol/toluene 2-monooxygenase (NADH) P5/A5: PputGB1_3306; phenol/toluene 2-monooxygenase (NADH) P0/A0: PputGB1_3311.
- 7,8-Diaminononanoate <=> 8-Amino-7-(carboxyamino)nonanoate. 7,8-Diaminononanoate + CO2 <=> 8-Amino-7-(carboxyamino)nonanoate (R12933, EC 6.3.3.3). Catalysed by dethiobiotin synthetase: PputGB1_0396.
- 3-Hydroxypimeloyl-CoA <=> 3-Oxopimeloyl-CoA. 3-Hydroxypimeloyl-CoA + NAD+ <=> 3-Oxopimeloyl-CoA + NADH + H+ (R05305, EC 1.1.1.35). Catalysed by 3-hydroxyacyl-CoA dehydrogenase / enoyl-CoA hydratase / 3-hydroxybutyryl-CoA epimerase / enoyl-CoA isomerase: PputGB1_1676.
- 3-Oxopimeloyl-CoA <=> Glutaryl-CoA. 3-Oxopimeloyl-CoA + CoA <=> Glutaryl-CoA + Acetyl-CoA (R05586, EC 2.3.1.16). Catalysed by acetyl-CoA acyltransferase: PputGB1_1677.
- Biotin <=> Biotinyl-5'-AMP. ATP + Biotin <=> Diphosphate + Biotinyl-5'-AMP (R01074, EC 6.3.4.15). Catalysed by BirA family transcriptional regulator, biotin operon repressor / biotin---[acetyl-CoA-carboxylase] ligase: PputGB1_0467.
- Biotinyl-5'-AMP <=> Holo-[carboxylase]. Biotinyl-5'-AMP + Apo-[carboxylase] <=> AMP + Holo-[carboxylase] (R05145, EC 6.3.4.15). Catalysed by BirA family transcriptional regulator, biotin operon repressor / biotin---[acetyl-CoA-carboxylase] ligase: PputGB1_0467.
- Naphthalene-1,2-diol <=> 1-Hydroxy-2-naphthoate. 1-Hydroxy-2-naphthoate + NADH + H+ + Oxygen <=> Naphthalene-1,2-diol + CO2 + NAD+ + H2O (R05632, EC 1.14.13.1). Catalysed by salicylate hydroxylase: PputGB1_3586.
- Salicylate <=> Catechol. Salicylate + Oxygen + NADH + H+ <=> Catechol + CO2 + NAD+ + H2O (R00818, EC 1.14.13.1). Catalysed by salicylate hydroxylase: PputGB1_3586.
- (S)-Allantoin <=> (R)(-)-Allantoin (R03925, EC 5.1.99.3). Catalysed by allantoin racemase: PputGB1_3876.
- (S)-Ureidoglycine <=> (S)-Ureidoglycolate. (S)-Ureidoglycine + H2O <=> (S)-Ureidoglycolate + Ammonia (R05554, EC 3.5.3.26). Catalysed by (S)-ureidoglycine aminohydrolase: PputGB1_2396.
- (S)-Ureidoglycolate <=> Urea. (S)-Ureidoglycolate <=> Glyoxylate + Urea (R00776, EC 4.3.2.3). Catalysed by ureidoglycolate lyase: PputGB1_3852.
- Urea <=> Urea-1-carboxylate. ATP + Urea + HCO3- <=> ADP + Orthophosphate + Urea-1-carboxylate (R00774, EC 6.3.4.6). Catalysed by urea/guanidine carboxylase: PputGB1_2861.
- Urea <=> HCO3-. Urea + 2 H2O <=> HCO3- + 2 Ammonia (R13420, EC 3.5.1.5). Catalysed by urease subunit alpha: PputGB1_2935; urease subunit beta: PputGB1_2936; urease subunit gamma: PputGB1_2937.
- HCO3- <=> CO2. HCO3- + H+ <=> CO2 + H2O (R10092, EC 4.2.1.1). Catalysed by carbonic anhydrase: PputGB1_0114.
- alpha-Maltose 1-phosphate <=> Amylose. alpha-Maltose 1-phosphate + Amylose(n) <=> Orthophosphate + Amylose(n+2) (R09994, EC 2.4.99.16). Catalysed by starch synthase (maltosyl-transferring): PputGB1_3659.
- Starch <=> Dextrin. Starch <=> Dextrin + Maltose (R02112, EC 3.2.1.1). Catalysed by maltose alpha-D-glucosyltransferase / alpha-amylase: PputGB1_3658.
- Maltodextrin <=> Maltose. Maltodextrin + H2O <=> Maltose (R11262, EC 3.2.1.1). Catalysed by maltose alpha-D-glucosyltransferase / alpha-amylase: PputGB1_3658.
- Maltose <=> alpha,alpha-Trehalose (R01557, EC 5.4.99.16). Catalysed by maltose alpha-D-glucosyltransferase / alpha-amylase: PputGB1_3658.
- Maltose <=> D-Glucose. Amylose + n D-Glucose <=> n Maltose (R05196, EC 2.4.1.25). Catalysed by 4-alpha-glucanotransferase: PputGB1_3651.
- Tetrahydrobiopterin <=> 4a-Hydroxytetrahydrobiopterin. L-Phenylalanine + Tetrahydrobiopterin + Oxygen <=> L-Tyrosine + 4a-Hydroxytetrahydrobiopterin (R07211, EC 1.14.16.1). Catalysed by phenylalanine-4-hydroxylase: PputGB1_3995.
- 4a-Hydroxytetrahydrobiopterin <=> Dihydrobiopterin. 4a-Hydroxytetrahydrobiopterin <=> Dihydrobiopterin + H2O (R04734, EC 4.2.1.96). Catalysed by 4a-hydroxytetrahydrobiopterin dehydratase: PputGB1_3996.
- Tetrahydrobiopterin <=> 7,8-Dihydrobiopterin. Tetrahydrobiopterin + NADP+ <=> 7,8-Dihydrobiopterin + NADPH + H+ (R11765, EC 1.5.1.3). Catalysed by dihydrofolate reductase: PputGB1_5184.
- L-Ornithine <=> L-Proline. L-Ornithine <=> L-Proline + Ammonia (R00671, EC 4.3.1.12). Catalysed by ornithine cyclodeaminase: PputGB1_1891, PputGB1_2392.
- O-Acetyl-L-serine <=> S-Sulfo-L-cysteine. O-Acetyl-L-serine + Thiosulfate <=> S-Sulfo-L-cysteine + Acetate (R03132, EC 2.5.1.144). Catalysed by S-sulfo-L-cysteine synthase (O-acetyl-L-serine-dependent): PputGB1_1255.
- Naringenin <=> Naringenin 7-O-beta-D-glucoside. Naringenin 7-O-beta-D-glucoside + H2O <=> Naringenin + beta-D-Glucose (R13081, EC 3.2.1.21). Catalysed by beta-glucosidase: PputGB1_4408.
- Tyramine <=> 4-Hydroxyphenylacetaldehyde. Tyramine + H2O + Oxygen <=> 4-Hydroxyphenylacetaldehyde + Ammonia + Hydrogen peroxide (R02382, EC 1.4.3.4, 1.4.3.-). Catalysed by monoamine oxidase: PputGB1_5032; tyramine oxidase subunit A: PputGB1_3518; tyramine oxidase subunit B: PputGB1_3516.
- (S)-4-Hydroxymandelonitrile <=> Dhurrin. Dhurrin + H2O <=> (S)-4-Hydroxymandelonitrile + beta-D-Glucose (R10035, EC 3.2.1.21). Catalysed by beta-glucosidase: PputGB1_4408.
- Reduced FMN <=> FMN. Reduced FMN + NADP+ <=> FMN + NADPH + H+ (R05706, EC 1.5.1.38). Catalysed by FMN reductase: PputGB1_0260, PputGB1_2164.
- Reduced FMN <=> Dimethylbenzimidazole. Reduced FMN + Oxygen <=> Dimethylbenzimidazole + D-Erythrose 4-phosphate + H2O (R09083, EC 1.13.11.79). Catalysed by 5,6-dimethylbenzimidazole synthase: PputGB1_1273.
- Reduced FMN <=> Prenylated FMNH2. Dimethylallyl phosphate + Reduced FMN <=> Prenylated FMNH2 + Orthophosphate (R11225, EC 2.5.1.129). Catalysed by flavin prenyltransferase: PputGB1_0593.
- 2-Hydroxyhepta-2,4-dienedioate <=> 2,4-Dihydroxyhept-2-enedioate. 2-Hydroxyhepta-2,4-dienedioate + H2O <=> 2,4-Dihydroxyhept-2-enedioate (R06897, EC 4.2.1.-). Catalysed by 2-oxo-hept-3-ene-1,7-dioate hydratase: PputGB1_3502.
- 2-Oxohept-3-enedioate <=> 2,4-Dihydroxyhept-2-enedioate. 2-Oxohept-3-enedioate + H2O <=> 2,4-Dihydroxyhept-2-enedioate (R04132, EC 4.2.1.-). Catalysed by 2-oxo-hept-3-ene-1,7-dioate hydratase: PputGB1_3502.
- Methylamine <=> Formaldehyde. Methylamine + H2O + 2 Amicyanin <=> Formaldehyde + Ammonia + 2 Reduced amicyanin + 2 H+ (R00606, EC 1.4.9.1). Catalysed by quinohemoprotein amine dehydrogenase: PputGB1_2475; methylamine dehydrogenase light chain: PputGB1_2221; methylamine dehydrogenase heavy chain: PputGB1_2224.
- Formaldehyde <=> Formate. Formaldehyde + NAD+ + H2O <=> Formate + NADH + H+ (R00604, EC 1.2.1.46). Catalysed by glutathione-independent formaldehyde dehydrogenase: PputGB1_0351, PputGB1_3009.
- S-(Hydroxymethyl)glutathione <=> S-Formylglutathione. S-(Hydroxymethyl)glutathione + NAD+ <=> S-Formylglutathione + NADH + H+ (R06983, EC 1.1.1.284). Catalysed by S-(hydroxymethyl)glutathione dehydrogenase / alcohol dehydrogenase: PputGB1_1170.
- S-Formylglutathione <=> Formate. S-Formylglutathione + H2O <=> Formate + Glutathione (R00527, EC 3.1.2.12). Catalysed by S-formylglutathione hydrolase: PputGB1_1171.
- Methylamine <=> N-Methyl-L-glutamate. Methylamine + L-Glutamate <=> Ammonia + N-Methyl-L-glutamate (R01586, EC 2.1.1.21). Catalysed by methylamine---glutamate N-methyltransferase subunit A: PputGB1_2248; methylamine---glutamate N-methyltransferase subunit B: PputGB1_2249; methylamine---glutamate N-methyltransferase subunit C: PputGB1_2250.
- Trimethylamine <=> Trimethylamine N-oxide. Trimethylamine + NADPH + H+ + Oxygen <=> Trimethylamine N-oxide + NADP+ + H2O (R05623, EC 1.14.13.148). Catalysed by trimethylamine monooxygenase: PputGB1_2270.
- D-Galacturonate <=> D-Galactaro-1,5-lactone. D-Galacturonate + NAD+ <=> D-Galactaro-1,5-lactone + NADH + H+ (R10841, EC 1.1.1.203). Catalysed by uronate dehydrogenase: PputGB1_4240.
- Molybdoenzyme molybdenum cofactor <=> Guanylyl molybdenum cofactor. Molybdoenzyme molybdenum cofactor + GTP <=> Guanylyl molybdenum cofactor + Diphosphate (R11581, EC 2.7.7.77). Catalysed by molybdenum cofactor guanylyltransferase: PputGB1_2480.
- Molybdoenzyme molybdenum cofactor <=> Cytidylyl molybdenum cofactor. Molybdoenzyme molybdenum cofactor + CTP <=> Cytidylyl molybdenum cofactor + Diphosphate (R11582, EC 2.7.7.76). Catalysed by molybdenum cofactor cytidylyltransferase: PputGB1_3796.
- Dopamine <=> 3,4-Dihydroxyphenylacetaldehyde. Dopamine + H2O + Oxygen <=> 3,4-Dihydroxyphenylacetaldehyde + Ammonia + Hydrogen peroxide (R04300, EC 1.4.3.4, 1.4.3.-). Catalysed by monoamine oxidase: PputGB1_5032; tyramine oxidase subunit A: PputGB1_3518; tyramine oxidase subunit B: PputGB1_3516.
- 3-Methoxytyramine <=> 3-Methoxy-4-hydroxyphenylacetaldehyde. 3-Methoxytyramine + H2O + Oxygen <=> 3-Methoxy-4-hydroxyphenylacetaldehyde + Hydrogen peroxide + Ammonia (R04890, EC 1.4.3.4). Catalysed by monoamine oxidase: PputGB1_5032.
- 5-Oxoproline <=> L-Glutamate. ATP + 5-Oxoproline + 2 H2O <=> ADP + Orthophosphate + L-Glutamate (R00251, EC 3.5.2.9). Catalysed by 5-oxoprolinase (ATP-hydrolysing) subunit A: PputGB1_2862, PputGB1_4098; 5-oxoprolinase (ATP-hydrolysing) subunit B: PputGB1_4097; 5-oxoprolinase (ATP-hydrolysing) subunit C: PputGB1_4096.
- Propanoate <=> Propanoyl-CoA. ATP + Propanoate + CoA <=> ADP + Orthophosphate + Propanoyl-CoA (R00920, EC 6.2.1.13). Catalysed by acetate---CoA ligase (ADP-forming): PputGB1_2182.
- Propanoate <=> Propanoyl-CoA. ATP + Propanoate + CoA <=> AMP + Diphosphate + Propanoyl-CoA (R00925, EC 6.2.1.1, 6.2.1.17). Catalysed by acetyl-CoA synthetase: PputGB1_1839, PputGB1_3992, PputGB1_4701; propionyl-CoA synthetase: PputGB1_1797, PputGB1_1951.
- myo-Inositol 4-phosphate <=> myo-Inositol. myo-Inositol 4-phosphate + H2O <=> myo-Inositol + Orthophosphate (R01186, EC 3.1.3.25). Catalysed by myo-inositol-1(or 4)-monophosphatase: PputGB1_0881.
- Agmatine <=> N-Carbamoylputrescine. Agmatine + H2O <=> N-Carbamoylputrescine + Ammonia (R01416, EC 3.5.3.12). Catalysed by agmatine deiminase: PputGB1_0291, PputGB1_4623, PputGB1_4626.
- N-Carbamoylputrescine <=> Putrescine. N-Carbamoylputrescine + H2O <=> Putrescine + CO2 + Ammonia (R01152, EC 3.5.1.53). Catalysed by N-carbamoylputrescine amidase: PputGB1_4624.
- 4-Aminobutyraldehyde <=> 4-Aminobutanoate. 4-Aminobutyraldehyde + NADP+ + H2O <=> 4-Aminobutanoate + NADPH + H+ (R01986, EC 1.2.1.3). Catalysed by aldehyde dehydrogenase (NAD+): PputGB1_2186.
- 4-Aminobutyraldehyde <=> 4-Aminobutanoate. 4-Aminobutyraldehyde + NAD+ + H2O <=> 4-Aminobutanoate + NADH + H+ (R02549, EC 1.2.1.19, 1.2.1.3, 1.2.1.-). Catalysed by aldehyde dehydrogenase (NAD+): PputGB1_2186; aminobutyraldehyde dehydrogenase: PputGB1_1087; 4-guanidinobutyraldehyde dehydrogenase / NAD-dependent aldehyde dehydrogenase: PputGB1_5330.
- Putrescine <=> 4-Aminobutyraldehyde. Putrescine + Pyruvate <=> 4-Aminobutyraldehyde + L-Alanine (R08714, EC 2.6.1.113). Catalysed by putrescine---pyruvate transaminase: PputGB1_1787, PputGB1_3250, PputGB1_5242.
- Carboxyspermidine <=> Spermidine. Carboxyspermidine <=> Spermidine + CO2 (R09081, EC 4.1.1.96). Catalysed by carboxynorspermidine decarboxylase: PputGB1_2843.
- Spermidine <=> 1,3-Diaminopropane + 4-Aminobutyraldehyde. Spermidine + Oxygen + H2O <=> 1,3-Diaminopropane + 4-Aminobutyraldehyde + Hydrogen peroxide (R01914, EC 1.5.99.6). Catalysed by spermidine dehydrogenase: PputGB1_3728.
- Spermidine <=> 1,3-Diaminopropane + 4-Aminobutyraldehyde. Spermidine + Acceptor + H2O <=> 1,3-Diaminopropane + 4-Aminobutyraldehyde + Reduced acceptor (R01915, EC 1.5.99.6). Catalysed by spermidine dehydrogenase: PputGB1_3728.
- L-Noradrenaline <=> 3,4-Dihydroxymandelaldehyde. L-Noradrenaline + H2O + Oxygen <=> 3,4-Dihydroxymandelaldehyde + Ammonia + Hydrogen peroxide (R02532, EC 1.4.3.4). Catalysed by monoamine oxidase: PputGB1_5032.
- 3,4-Dihydroxymandelaldehyde <=> L-Adrenaline. L-Adrenaline + H2O + Oxygen <=> 3,4-Dihydroxymandelaldehyde + Methylamine + Hydrogen peroxide (R02919, EC 1.4.3.4). Catalysed by monoamine oxidase: PputGB1_5032.
- L-Metanephrine <=> 3-Methoxy-4-hydroxyphenylglycolaldehyde. L-Metanephrine + H2O + Oxygen <=> 3-Methoxy-4-hydroxyphenylglycolaldehyde + Hydrogen peroxide + Methylamine (R04894, EC 1.4.3.4). Catalysed by monoamine oxidase: PputGB1_5032.
- 3,4-Dihydroxymandelaldehyde <=> 3,4-Dihydroxyphenylethyleneglycol. 3,4-Dihydroxyphenylethyleneglycol + NAD+ <=> 3,4-Dihydroxymandelaldehyde + NADH + H+ (R04880, EC 1.1.1.1). Catalysed by S-(hydroxymethyl)glutathione dehydrogenase / alcohol dehydrogenase: PputGB1_1170; alcohol dehydrogenase, propanol-preferring: PputGB1_3554.
- L-Normetanephrine <=> 3-Methoxy-4-hydroxyphenylglycolaldehyde. L-Normetanephrine + H2O + Oxygen <=> 3-Methoxy-4-hydroxyphenylglycolaldehyde + Ammonia + Hydrogen peroxide (R04893, EC 1.4.3.4). Catalysed by monoamine oxidase: PputGB1_5032.
- Creatine <=> Sarcosine. Creatine + H2O <=> Sarcosine + Urea (R01566, EC 3.5.3.3). Catalysed by creatinase: PputGB1_2232.
- Creatinine <=> N-Methylhydantoin. Creatinine + H2O <=> N-Methylhydantoin + Ammonia (R02922, EC 3.5.4.21). Catalysed by cytosine/creatinine deaminase: PputGB1_2651.
- N-Methylhydantoin <=> N-Carbamoylsarcosine. ATP + N-Methylhydantoin + 2 H2O <=> ADP + Orthophosphate + N-Carbamoylsarcosine (R03187, EC 3.5.2.14). Catalysed by N-methylhydantoinase A: PputGB1_2413; N-methylhydantoinase B: PputGB1_2414.
- L-Glutamate 5-semialdehyde <=> L-Glutamate. L-Glutamate 5-semialdehyde + NAD+ + H2O <=> L-Glutamate + NADH + H+ (R00245, EC 1.2.1.88). Catalysed by RHH-type transcriptional regulator, proline utilization regulon repressor / proline dehydrogenase / delta 1-pyrroline-5-carboxylate dehydrogenase: PputGB1_4996.
- 3'-Phosphoadenylyl sulfate <=> Adenylyl sulfate. 3'-Phosphoadenylyl sulfate + H2O <=> Adenylyl sulfate + Orthophosphate (R00508, EC 3.1.3.7). Catalysed by 3'(2'), 5'-bisphosphate nucleotidase: PputGB1_0286.
- sn-Glycerol 3-phosphate <=> Glycerone phosphate. sn-Glycerol 3-phosphate + NAD+ <=> Glycerone phosphate + NADH + H+ (R00842, EC 1.1.1.94). Catalysed by glycerol-3-phosphate dehydrogenase (NAD(P)+): PputGB1_3741.
- sn-Glycerol 3-phosphate <=> Glycerone phosphate. sn-Glycerol 3-phosphate + NADP+ <=> Glycerone phosphate + NADPH + H+ (R00844, EC 1.1.1.94). Catalysed by glycerol-3-phosphate dehydrogenase (NAD(P)+): PputGB1_3741.
- sn-Glycerol 3-phosphate <=> Glycerol. ATP + Glycerol <=> ADP + sn-Glycerol 3-phosphate (R00847, EC 2.7.1.30). Catalysed by glycerol kinase: PputGB1_4337.
- sn-Glycerol 3-phosphate <=> Glycerone phosphate. sn-Glycerol 3-phosphate + FAD <=> Glycerone phosphate + FADH2 (R00848, EC 1.1.5.3). Catalysed by glycerol-3-phosphate dehydrogenase: PputGB1_4339.
- sn-Glycerol 3-phosphate <=> 1-Acyl-sn-glycerol 3-phosphate. Acyl phosphate + sn-Glycerol 3-phosphate <=> 1-Acyl-sn-glycerol 3-phosphate + Orthophosphate (R12241, EC 2.3.1.275). Catalysed by acyl phosphate:glycerol-3-phosphate acyltransferase: PputGB1_0422.
- 1,2-Diacyl-sn-glycerol <=> Phosphatidate. ATP + 1,2-Diacyl-sn-glycerol <=> ADP + Phosphatidate (R02240, EC 2.7.1.107). Catalysed by diacylglycerol kinase (ATP): PputGB1_1238.
- 3-(Methylthio)propanoate <=> 1,2-Dihydroxy-5-(methylthio)pent-1-en-3-one. 1,2-Dihydroxy-5-(methylthio)pent-1-en-3-one + Oxygen <=> 3-(Methylthio)propanoate + Formate + CO (R07363, EC 1.13.11.53). Catalysed by 1,2-dihydroxy-3-keto-5-methylthiopentene dioxygenase: PputGB1_1410.
- 1-Aminocyclopropane-1-carboxylate <=> 2-Oxobutanoate. 1-Aminocyclopropane-1-carboxylate + H2O <=> 2-Oxobutanoate + Ammonia (R00997, EC 3.5.99.7). Catalysed by 1-aminocyclopropane-1-carboxylate deaminase: PputGB1_1541.
- Ethanolamine <=> Acetaldehyde. Ethanolamine <=> Acetaldehyde + Ammonia (R00749, EC 4.3.1.7). Catalysed by ethanolamine ammonia-lyase large subunit: PputGB1_0588; ethanolamine ammonia-lyase small subunit: PputGB1_0587.
- CDP-diacylglycerol <=> Phosphatidylglycerophosphate. CDP-diacylglycerol + sn-Glycerol 3-phosphate <=> CMP + Phosphatidylglycerophosphate (R01801, EC 2.7.8.5). Catalysed by CDP-diacylglycerol---glycerol-3-phosphate 3-phosphatidyltransferase: PputGB1_3670.
- Phosphatidylglycerophosphate <=> Phosphatidylglycerol. Phosphatidylglycerophosphate + H2O <=> Phosphatidylglycerol + Orthophosphate (R02029, EC 3.1.3.27). Catalysed by phosphatidylglycerophosphatase A: PputGB1_0566.
- Cardiolipin <=> Phosphatidylglycerol. 2 Phosphatidylglycerol <=> Cardiolipin + Glycerol (R07390, EC 2.7.8.-). Catalysed by cardiolipin synthase A/B: PputGB1_2632, PputGB1_5414.
- Cardiolipin <=> Phosphatidylglycerol. Phosphatidylglycerol + Phosphatidylethanolamine <=> Cardiolipin + Ethanolamine (R11062, EC 2.7.8.-). Catalysed by cardiolipin synthase C: PputGB1_5328.
- D-Glucose 6-phosphate <=> D-Glucose. ATP + D-Glucose <=> ADP + D-Glucose 6-phosphate (R00299, EC 2.7.1.2). Catalysed by glucokinase: PputGB1_1010.
- D-Glucose 6-phosphate <=> D-Fructose 6-phosphate (R00771, EC 5.3.1.9). Catalysed by glucose-6-phosphate isomerase: PputGB1_4700.
- Glutathione <=> Cys-Gly. Glutathione + H2O <=> Cys-Gly + L-Glutamate (R00494, EC 3.4.19.13). Catalysed by gamma-glutamyltranspeptidase / glutathione hydrolase: PputGB1_2389, PputGB1_4654.
- Cys-Gly <=> Glycine + L-Cysteine. Cys-Gly + H2O <=> L-Cysteine + Glycine (R00899, EC 3.4.11.1, 3.4.11.2). Catalysed by leucyl aminopeptidase: PputGB1_0986; aminopeptidase N: PputGB1_1549.
- Glutathione <=> (5-L-Glutamyl)-L-amino acid. Glutathione + L-Amino acid <=> Cys-Gly + (5-L-Glutamyl)-L-amino acid (R01262, EC 2.3.2.2). Catalysed by gamma-glutamyltranspeptidase / glutathione hydrolase: PputGB1_2389, PputGB1_4654.
- Glutathione <=> R-S-Glutathione. RX + Glutathione <=> Halide + R-S-Glutathione (R03522, EC 2.5.1.18). Catalysed by glutathione S-transferase: PputGB1_0208, PputGB1_1399, PputGB1_1469, PputGB1_1555, PputGB1_2021, PputGB1_4250, PputGB1_4502.
- R-S-Glutathione <=> R-S-Cysteinylglycine. R-S-Glutathione + H2O <=> R-S-Cysteinylglycine + L-Glutamate (R03916, EC 2.3.2.2). Catalysed by gamma-glutamyltranspeptidase / glutathione hydrolase: PputGB1_2389, PputGB1_4654.
- R-S-Cysteinylglycine <=> S-Substituted L-cysteine. R-S-Cysteinylglycine + H2O <=> S-Substituted L-cysteine + Glycine (R04951, EC 3.4.11.1, 3.4.11.2). Catalysed by leucyl aminopeptidase: PputGB1_0986; aminopeptidase N: PputGB1_1549.
- Glutathione disulfide <=> Glutathione. 2 Glutathione + NADP+ <=> Glutathione disulfide + NADPH + H+ (R00115, EC 1.8.1.7). Catalysed by glutathione reductase (NADPH): PputGB1_3535.
- Glutathione <=> 5-Oxoproline + Cys-Gly. Glutathione <=> Cys-Gly + 5-Oxoproline (R11861, EC 4.3.2.7). Catalysed by glutathione-specific gamma-glutamylcyclotransferase: PputGB1_5272.
- Glutathione disulfide <=> Glutathione. Hydrogen peroxide + 2 Glutathione <=> Glutathione disulfide + 2 H2O (R00274, EC 1.11.1.9). Catalysed by glutathione peroxidase: PputGB1_0816, PputGB1_1284, PputGB1_1449.
- Glutathione disulfide <=> Glutathione. 2 Glutathione + ROOH <=> Glutathione disulfide + H2O + ROH (R12578, EC 1.11.1.27). Catalysed by glutaredoxin/glutathione-dependent peroxiredoxin: PputGB1_3087.
- L-Fuculose 1-phosphate <=> Glycerone phosphate. L-Fuculose 1-phosphate <=> Glycerone phosphate + (S)-Lactaldehyde (R02262, EC 4.1.2.17). Catalysed by L-fuculose-phosphate aldolase: PputGB1_1569.
- L-Fucose <=> L-Fucono-1,5-lactone. L-Fucose + NAD+ <=> L-Fucono-1,5-lactone + NADH + H+ (R08926, EC 1.1.1.122). Catalysed by D-threo-aldose 1-dehydrogenase: PputGB1_2031.
- Nitroalkane <=> Nitrite. Ethylnitronate + Oxygen + Reduced FMN <=> Acetaldehyde + Nitrite + FMN + H2O (R00025, EC 1.13.12.16). Catalysed by nitronate monooxygenase: PputGB1_0460, PputGB1_3542.
- Peptide <=> L-Proline. Peptide + H2O <=> L-Proline + Peptide (R00135, EC 3.4.11.5). Catalysed by proline iminopeptidase: PputGB1_5078.
- (R)-Malate <=> Pyruvate. (R)-Malate + NAD+ <=> Pyruvate + CO2 + NADH + H+ (R00215, EC 1.1.1.83). Catalysed by tartrate dehydrogenase/decarboxylase / D-malate dehydrogenase: PputGB1_2196.
- 4-Hydroxy-2-oxoglutarate <=> Glyoxylate. 4-Hydroxy-2-oxoglutarate <=> Pyruvate + Glyoxylate (R00470, EC 4.1.3.42). Catalysed by 2-dehydro-3-deoxyphosphogluconate aldolase / (4S)-4-hydroxy-2-oxoglutarate aldolase: PputGB1_1022.
- L-Asparagine <=> L-Aspartate. L-Asparagine + H2O <=> L-Aspartate + Ammonia (R00485, EC 3.5.1.1, 3.5.1.38). Catalysed by L-asparaginase: PputGB1_0538, PputGB1_4252; glutamin-(asparagin-)ase: PputGB1_3493.
- L-Asparagine <=> L-Aspartate. ATP + L-Aspartate + L-Glutamine + H2O <=> AMP + Diphosphate + L-Asparagine + L-Glutamate (R00578, EC 6.3.5.4). Catalysed by asparagine synthase (glutamine-hydrolysing): PputGB1_1342.
- ITP <=> IMP. ITP + H2O <=> IMP + Diphosphate (R00720, EC 3.6.1.66). Catalysed by XTP/dITP diphosphohydrolase: PputGB1_5150; nucleoside triphosphate diphosphatase: PputGB1_1258.
- ITP <=> IDP. ATP + IDP <=> ADP + ITP (R00722, EC 2.7.4.6). Catalysed by nucleoside-diphosphate kinase: PputGB1_0892.
- Ethanol <=> Acetaldehyde. Ethanol + NADP+ <=> Acetaldehyde + NADPH + H+ (R00746, EC 1.1.1.2). Catalysed by alcohol dehydrogenase (NADP+): PputGB1_2071.
- Ethanol <=> Acetaldehyde. Ethanol + NAD+ <=> Acetaldehyde + NADH + H+ (R00754, EC 1.1.1.1). Catalysed by S-(hydroxymethyl)glutathione dehydrogenase / alcohol dehydrogenase: PputGB1_1170; alcohol dehydrogenase, propanol-preferring: PputGB1_3554.
- D-Ribose <=> D-Ribose 5-phosphate. ATP + D-Ribose <=> ADP + D-Ribose 5-phosphate (R01051, EC 2.7.1.15). Catalysed by ribokinase: PputGB1_3488.
- ADP-ribose <=> D-Ribose 5-phosphate. ADP-ribose + H2O <=> AMP + D-Ribose 5-phosphate (R01054, EC 3.6.1.13, 3.6.1.-). Catalysed by ADP-ribose diphosphatase: PputGB1_4972; ADP compounds hydrolase: PputGB1_0285.
- O-Acetyl-L-homoserine <=> L-Homocysteine. O-Acetyl-L-homoserine + Hydrogen sulfide <=> L-Homocysteine + Acetate (R01287, EC 2.5.1.49). Catalysed by O-acetylhomoserine (thiol)-lyase: PputGB1_2012.
- 2-Oxosuccinamate <=> Oxaloacetate. 2-Oxosuccinamate + H2O <=> Oxaloacetate + Ammonia (R00348, EC 3.5.1.3). Catalysed by omega-amidase: PputGB1_0902.
- 5-Methylcytosine <=> Thymine. 5-Methylcytosine + H2O <=> Thymine + Ammonia (R01411, EC 3.5.4.1). Catalysed by cytosine/creatinine deaminase: PputGB1_2651.
- Cob(I)alamin <=> Cobamide coenzyme. ATP + Cob(I)alamin <=> Triphosphate + Cobamide coenzyme (R01492, EC 2.5.1.17). Catalysed by cob(I)alamin adenosyltransferase: PputGB1_4500; cob(I)alamin adenosyltransferase: PputGB1_1271.
- 2-Amino-2-deoxy-D-gluconate <=> 2-Dehydro-3-deoxy-D-gluconate. 2-Amino-2-deoxy-D-gluconate <=> 2-Dehydro-3-deoxy-D-gluconate + Ammonia (R01544, EC 4.3.1.9). Catalysed by glucosaminate ammonia-lyase: PputGB1_0820.
- Deoxycytidine <=> dCMP. dCMP + H2O <=> Deoxycytidine + Orthophosphate (R01664, EC 3.1.3.5). Catalysed by 5'-nucleotidase: PputGB1_2015; 5'/3'-nucleotidase: PputGB1_1174.
- Pyridoxal <=> Pyridoxamine. Pyridoxamine + H2O + Oxygen <=> Pyridoxal + Ammonia + Hydrogen peroxide (R01710, EC 1.4.3.5). Catalysed by pyridoxamine 5'-phosphate oxidase: PputGB1_2125, PputGB1_4286.
- Pyridoxal <=> Pyridoxine. Pyridoxine + Oxygen <=> Pyridoxal + Hydrogen peroxide (R01711, EC 1.4.3.5). Catalysed by pyridoxamine 5'-phosphate oxidase: PputGB1_2125, PputGB1_4286.
- (R)-S-Lactoylglutathione <=> (R)-Lactate. (R)-S-Lactoylglutathione + H2O <=> Glutathione + (R)-Lactate (R01736, EC 3.1.2.6). Catalysed by hydroxyacylglutathione hydrolase: PputGB1_0811, PputGB1_3716.
- 2-Keto-D-gluconic acid <=> D-Gluconic acid. D-Gluconic acid + NADP+ <=> 2-Keto-D-gluconic acid + NADPH + H+ (R01739, EC 1.1.1.215). Catalysed by glyoxylate/hydroxypyruvate/2-ketogluconate reductase: PputGB1_4585.
- 2-Keto-D-gluconic acid <=> D-Gluconic acid. D-Gluconic acid + FAD <=> 2-Keto-D-gluconic acid + FADH2 (R01741, EC 1.1.99.3). Catalysed by gluconate 2-dehydrogenase alpha chain: PputGB1_2562; gluconate 2-dehydrogenase gamma chain: PputGB1_2561.
- O-Acetyl-L-homoserine <=> L-Homoserine. Acetyl-CoA + L-Homoserine <=> CoA + O-Acetyl-L-homoserine (R01776, EC 2.3.1.31). Catalysed by homoserine O-acetyltransferase/O-succinyltransferase: PputGB1_5147.
- Quinate <=> 3-Dehydroquinate. Quinate + NAD+ <=> 3-Dehydroquinate + NADH + H+ (R01872, EC 1.1.1.24). Catalysed by quinate/shikimate dehydrogenase (NAD+): PputGB1_2040.
- Quinate <=> 3-Dehydroquinate. Quinate + PQQ <=> PQQH2 + 3-Dehydroquinate (R01873, EC 1.1.5.8). Catalysed by quinate dehydrogenase (quinone): PputGB1_2352.
- O-Acetyl-L-homoserine <=> L-Homocysteine. O-Acetyl-L-homoserine + Thiosulfate + Thioredoxin + H+ <=> L-Homocysteine + Sulfite + Thioredoxin disulfide + Acetate (R02026). Catalysed by O-acetylhomoserine (thiol)-lyase: PputGB1_2012.

The pathway described above: Metabolic pathways - Pseudomonas putida GB-1
KEGG pathway ppg01100
